model_modified (SysBioChalmers/EnzymeConstrained_humanModels): Metabolism of xenobiotics by cytochrome P450
Organism: Homo sapiens
65 reactions and 38 genes.

1. HMR_6992, EC 1.14.14.1
   benzo[a]pyrene + H+ + NADPH + O2 => benzo[a]pyrene-9,10-oxide + H2O + NADP+  (cytosol)
   Genes: CYP1B1 or CYP1A1 or CYP3A7-CYP3A51P

2. HMR_6997
   benzo[a]pyrene-9,10-oxide => 9-hydroxybenzo[a]pyrene  (cytosol)

3. HMR_7000, EC 1.14.14.1
   9-hydroxybenzo[a]pyrene + H+ + NADPH + O2 => 9-hydroxybenzo[a]pyrene-4,5-oxide + H2O + NADP+  (cytosol)
   Genes: CYP1B1 or CYP1A1 or CYP3A7-CYP3A51P

4. HMR_6993, EC 1.14.14.1
   benzo[a]pyrene + H+ + NADPH + O2 => benzo[a]pyrene-7,8-oxide + H2O + NADP+  (cytosol)
   Genes: CYP1B1 or CYP1A1 or CYP3A7-CYP3A51P

5. HMR_6996, EC 3.3.2.9
   benzo[a]pyrene-7,8-oxide + H2O <=> benzo[a]pyrene-7,8-diol  (cytosol)
   Genes: EPHX1

6. HMR_6998, EC 2.5.1.18
   benzo[a]pyrene-7,8-diol + GSH + H+ => 7,8-dihydro-7-hydroxy-8-S-glutathionyl-benzo[a]pyrene + H2O  (cytosol)
   Genes: GSTO2 or GSTP1 or MGST2 or GSTT2 or GSTM1 or GSTM3 or MGST3 or GSTO1 or GSTM4 or GSTA4 or GSTK1 or GSTM2

7. HMR_6999, EC 1.14.14.1
   benzo[a]pyrene-7,8-diol + H+ + NADPH + O2 => benzo[a]pyrene-7,8-dihydrodiol-9,10-oxide + H2O + NADP+  (cytosol)
   Genes: CYP1B1 or CYP1A1 or CYP3A7-CYP3A51P

8. HMR_6994, EC 1.14.14.1
   benzo[a]pyrene + H+ + NADPH + O2 => benzo[a]pyrene-4,5-oxide + H2O + NADP+  (cytosol)
   Genes: CYP1B1 or CYP1A1 or CYP3A7-CYP3A51P

9. HMR_6995, EC 2.5.1.18
   4,5-dihydro-4-hydroxy-5-S-glutathionyl-benzo[a]pyrene <=> benzo[a]pyrene-4,5-oxide + GSH + H+  (cytosol)
   Genes: GSTO2 or GSTP1 or MGST2 or GSTT2 or GSTM1 or GSTM3 or MGST3 or GSTO1 or GSTM4 or GSTA4 or GSTK1 or GSTM2

10. HMR_7003, EC 2.5.1.18
   (1R,2S)-naphthalene 1,2-oxide + GSH => (1R)-hydroxy-(2R)-glutathionyl-1,2-dihydronaphthalene + H+  (cytosol)
   Genes: GSTO2 or GSTP1 or MGST2 or GSTT2 or GSTM1 or GSTM3 or MGST3 or GSTO1 or GSTM4 or GSTA4 or GSTK1 or GSTM2

11. HMR_7013, EC 2.5.1.18
   (1S,2R)-naphthalene 1,2-oxide + GSH => (1S)-hydroxy-(2S)-glutathionyl-1,2-dihydronaphthalene + H+  (cytosol)
   Genes: GSTO2 or GSTP1 or MGST2 or GSTT2 or GSTM1 or GSTM3 or MGST3 or GSTO1 or GSTM4 or GSTA4 or GSTK1 or GSTM2

12. HMR_7022, EC 2.5.1.18
   aflatoxin B1-exo-8,9-epoxide + GSH + H+ => aflatoxin B1-exo-8,9-epoxide-GSH  (cytosol)
   Genes: GSTO2 or GSTP1 or MGST2 or GSTT2 or GSTM1 or GSTM3 or MGST3 or GSTO1 or GSTM4 or GSTA4 or GSTK1 or GSTM2

13. HMR_7029, EC 2.5.1.18
   GSH + trichloroethene => hydrochloride + S-(1,2-dichlorovinyl)glutathione  (cytosol)
   Genes: GSTO2 or GSTP1 or MGST2 or GSTT2 or GSTM1 or GSTM3 or MGST3 or GSTO1 or GSTM4 or GSTA4 or GSTK1 or GSTM2

14. HMR_7041, EC 2.5.1.18
   bromobenzene-3,4-oxide + GSH + H+ => 3,4-dihydro-3-hydroxy-4-S-glutathionyl bromobenzene  (cytosol)
   Genes: GSTO2 or GSTP1 or MGST2 or GSTT2 or GSTM1 or GSTM3 or MGST3 or GSTO1 or GSTM4 or GSTA4 or GSTK1 or GSTM2

15. HMR_7050, EC 2.5.1.18
   bromobenzene-2,3-oxide + GSH + H+ => 2,3-dihydro-2-S-glutathionyl-3-hydroxy bromobenzene  (cytosol)
   Genes: GSTO2 or GSTP1 or MGST2 or GSTT2 or GSTM1 or GSTM3 or MGST3 or GSTO1 or GSTM4 or GSTA4 or GSTK1 or GSTM2

16. HMR_7079, EC 2.5.1.18
   1-nitronaphthalene-5,6-oxide + GSH + H+ => 1-nitro-5-hydroxy-6-glutathionyl-5,6-dihydronaphthalene  (cytosol)
   Genes: GSTO2 or GSTP1 or MGST2 or GSTT2 or GSTM1 or GSTM3 or MGST3 or GSTO1 or GSTM4 or GSTA4 or GSTK1 or GSTM2

17. HMR_7080, EC 2.5.1.18
   1-nitronaphthalene-5,6-oxide + GSH + H+ => 1-nitro-5-glutathionyl-6-hydroxy-5,6-dihydronaphthalene  (cytosol)
   Genes: GSTO2 or GSTP1 or MGST2 or GSTT2 or GSTM1 or GSTM3 or MGST3 or GSTO1 or GSTM4 or GSTA4 or GSTK1 or GSTM2

18. HMR_7083, EC 2.5.1.18
   1-nitronaphthalene-7,8-oxide + GSH + H+ => 1-nitro-7-hydroxy-8-glutathionyl-7,8-dihydronaphthalene  (cytosol)
   Genes: GSTO2 or GSTP1 or MGST2 or GSTT2 or GSTM1 or GSTM3 or MGST3 or GSTO1 or GSTM4 or GSTA4 or GSTK1 or GSTM2

19. HMR_7084, EC 2.5.1.18
   1-nitronaphthalene-7,8-oxide + GSH + H+ => 1-nitro-7-glutathionyl-8-hydroxy-7,8-dihydronaphthalene  (cytosol)
   Genes: GSTO2 or GSTP1 or MGST2 or GSTT2 or GSTM1 or GSTM3 or MGST3 or GSTO1 or GSTM4 or GSTA4 or GSTK1 or GSTM2

20. HMR_7089, EC 2.5.1.18
   2,2-dichloroacetaldehyde + GSH + H+ => S-(2,2-dichloro-1-hydroxy)ethyl glutathione  (cytosol)
   Genes: GSTO2 or GSTP1 or MGST2 or GSTT2 or GSTM1 or GSTM3 or MGST3 or GSTO1 or GSTM4 or GSTA4 or GSTK1 or GSTM2

21. HMR_7100, EC 2.5.1.18
   2-bromoacetaldehyde + GSH => 2 H+ + hydrobromic acid + S-(formylmethyl)glutathione  (cytosol)
   Genes: GSTO2 or GSTP1 or MGST2 or GSTT2 or GSTM1 or GSTM3 or MGST3 or GSTO1 or GSTM4 or GSTA4 or GSTK1 or GSTM2

22. HMR_7103
   1,2-dibromoethane + GSH + H+ => glutathione episulfonium ion + 2 hydrobromic acid  (cytosol)
   Genes: GSTO2 or GSTP1 or MGST2 or GSTT2 or GSTT2B or GSTM1 or GSTM3 or MGST3 or GSTO1 or GSTM4 or GSTA4 or GSTK1 or GSTM2

23. HMR_7001, EC 1.14.14.1
   H+ + NADPH + naphthalene + O2 => (1R,2S)-naphthalene 1,2-oxide + H2O + NADP+  (cytosol)
   Genes: CYP1B1 or CYP1A1 or CYP3A7-CYP3A51P

24. HMR_7004, EC 3.3.2.9
   (1R,2S)-naphthalene 1,2-oxide + H2O => 1,2-dihydronaphthalene-1,2-diol  (cytosol)
   Genes: EPHX1

25. HMR_7005, EC 1.3.1.20
   1,2-dihydronaphthalene-1,2-diol + NADP+ => H+ + NADPH + naphthalene-1,2-diol  (cytosol)
   Genes: DHDH or AKR1C1

26. HMR_7002, EC 1.14.14.1
   H+ + NADPH + naphthalene + O2 => (1S,2R)-naphthalene 1,2-oxide + H2O + NADP+  (cytosol)
   Genes: CYP1B1 or CYP1A1 or CYP3A7-CYP3A51P

27. HMR_7014, EC 3.3.2.9
   (1S,2R)-naphthalene 1,2-oxide + H2O => 1,2-dihydronaphthalene-1,2-diol  (cytosol)
   Genes: EPHX1

28. HMR_7017, EC 1.14.14.1
   aflatoxin B1 + H+ + NADPH + O2 => aflatoxin Q1 + H2O + NADP+  (cytosol)
   Genes: CYP1B1 or CYP1A1

29. HMR_7019, EC 1.14.14.1
   aflatoxin M1 + H+ + NADPH + O2 <=> aflatoxin M1-8,9-epoxide + H2O + NADP+  (cytosol)
   Genes: CYP1B1 or CYP1A1

30. HMR_7021, EC 1.14.14.1
   aflatoxin B1 + H+ + NADPH + O2 => aflatoxin B1-exo-8,9-epoxide + H2O + NADP+  (cytosol)
   Genes: CYP1B1 or CYP1A1 or CYP3A7-CYP3A51P

31. HMR_7023, EC 3.3.2.9
   aflatoxin B1-exo-8,9-epoxide + H2O => aflatoxin B1 diol  (cytosol)
   Genes: EPHX1

32. HMR_7024
   aflatoxin B1 diol => aflatoxin B1 dialdehyde  (cytosol)

33. HMR_7025, EC 1.1.1.11
   aflatoxin B1 dialdehyde => 1,2,3,4-tetrahydro-alpha,7-dihydroxy-beta-(hydroxymethyl)-9-methoxy-3,4-dioxocyclopenta[c][1]benzopyran-6-propanal  (cytosol)
   Genes: AKR7A2 or AKR7A3

34. HMR_7026, EC 1.1.1.11
   1,2,3,4-tetrahydro-alpha,7-dihydroxy-beta-(hydroxymethyl)-9-methoxy-3,4-dioxocyclopenta[c][1]benzopyran-6-propanal => 6-[2,3-dihydroxy-1-(hydroxymethyl)propyl]-1,2-dihydro-7-hydroxy-9-methoxy-cyclopenta[c][1]benzopyran-3,4-dione  (cytosol)
   Genes: AKR7A2 or AKR7A3

35. HMR_7027, EC 1.1.1.11
   aflatoxin B1 dialdehyde => alpha-(1,2-dihydroxyethyl)-1,2,3,4-tetrahydro-7-hydroxy-9-methoxy-3,4-dioxocyclopenta[c][1]benzopyran-6-acetaldehyde  (cytosol)
   Genes: AKR7A2 or AKR7A3

36. HMR_7028, EC 1.1.1.11
   alpha-(1,2-dihydroxyethyl)-1,2,3,4-tetrahydro-7-hydroxy-9-methoxy-3,4-dioxocyclopenta[c][1]benzopyran-6-acetaldehyde => 6-[2,3-dihydroxy-1-(hydroxymethyl)propyl]-1,2-dihydro-7-hydroxy-9-methoxy-cyclopenta[c][1]benzopyran-3,4-dione  (cytosol)
   Genes: AKR7A2 or AKR7A3

37. HMR_7030, EC 1.14.14.1
   H+ + NADPH + O2 + trichloroethene => H2O + NADP+ + TAG epoxide  (cytosol)
   Genes: CYP1B1 or CYP1A1 or CYP3A7-CYP3A51P

38. HMR_7033, EC 1.14.14.1
   H+ + NADPH + O2 + trichloroethene => chloral + H2O + NADP+  (cytosol)
   Genes: CYP1B1 or CYP1A1 or CYP3A7-CYP3A51P

39. HMR_7034
   chloral + H2O => chloral hydrate  (cytosol)

40. HMR_7035, EC 1.2.1.5
   chloral hydrate + NAD+ => 2 H+ + NADH + trichloroacetate  (cytosol)
   Genes: ALDH3B1 or ALDH1A3

41. HMR_7038, EC 1.1.1.1
   chloral hydrate + H+ + NADH => H2O + NAD+ + trichloroethanol  (cytosol)
   Genes: ADHFE1 or ADH5

42. HMR_7036, EC 1.14.14.1
   H+ + 2 NADPH + 2 O2 + trichloroethanol => 3 H2O + 2 NADP+ + trichloroacetate  (cytosol)
   Genes: CYP1B1 or CYP1A1 or CYP3A7-CYP3A51P

43. HMR_7039, EC 2.4.1.17
   trichloroethanol + UDP-glucuronate => H+ + trichloroethanol glucuronide + UDP  (cytosol)
   Genes: UGT2B7

44. HMR_7040, EC 1.14.14.1
   bromobenzene + H+ + NADPH + O2 => bromobenzene-3,4-oxide + H2O + NADP+  (cytosol)
   Genes: CYP1B1 or CYP1A1 or CYP3A7-CYP3A51P

45. HMR_7042, EC 3.3.2.9
   bromobenzene-3,4-oxide + H2O => bromobenzene-3,4-dihydrodiol  (cytosol)
   Genes: EPHX1

46. HMR_7048, EC 1.14.14.1
   bromobenzene + H+ + NADPH + O2 <=> bromobenzene-2,3-oxide + H2O + NADP+  (cytosol)
   Genes: CYP1B1 or CYP1A1 or CYP3A7-CYP3A51P

47. HMR_7052, EC 1.14.14.1
   7,12-dimethylbenz[a]anthracene + H+ + NADPH + O2 => 1a,11b-dihydro-4,9-dimethylbenz[a]anthra[3,4-b]oxirene + H2O + NADP+  (cytosol)
   Genes: CYP1B1

48. HMR_7055, EC 3.3.2.9
   1a,11b-dihydro-4,9-dimethylbenz[a]anthra[3,4-b]oxirene + H2O => trans-3,4-dihydro-3,4-dihydroxy-7,12-dimethylbenz[a]anthracene  (cytosol)
   Genes: EPHX1

49. HMR_7056, EC 1.14.14.1
   H+ + NADPH + O2 + trans-3,4-dihydro-3,4-dihydroxy-7,12-dimethylbenz[a]anthracene => (1aalpha,2beta,3alpha,11calpha)-1a,2,3,11c-tetrahydro-6,11-dimethylbenzo[6,7]phenanthro[3,4-b]oxirene-2,3-diol + H2O + NADP+  (cytosol)
   Genes: CYP1B1 or CYP1A1 or CYP3A7-CYP3A51P

50. HMR_7053, EC 1.14.14.1
   7,12-dimethylbenz[a]anthracene + H+ + NADPH + O2 => 7-hydroxymethyl-12-methylbenz[a]anthracene + H2O + NADP+  (cytosol)
   Genes: CYP1B1 or CYP1A1

51. HMR_7054, EC 1.14.14.1
   7,12-dimethylbenz[a]anthracene + H+ + NADPH + O2 => 7,12-dimethylbenz[a]anthracene 5,6-oxide + H2O + NADP+  (cytosol)
   Genes: CYP1B1 or CYP1A1 or CYP3A7-CYP3A51P

52. HMR_7058, EC 3.3.2.9
   7,12-dimethylbenz[a]anthracene 5,6-oxide + H2O => trans-5,6-dihydro-5,6-dihydroxy-7,12-dimethylbenz[a]anthracene  (cytosol)
   Genes: EPHX1

53. HMR_7059, EC 1.1.1.146, 1.1.1.184, 1.3.1.20
   4-(n-nitrosomethylamino)-1-(3-pyridyl)-1-butanone + H+ + NADPH => 4-(methylnitrosamino)-1-(3-pyridyl)-1-butanol + NADP+  (cytosol)
   Genes: DHDH or CBR1 or CBR3 or AKR1C1

54. HMR_7065, EC 2.4.1.17
   4-(methylnitrosamino)-1-(3-pyridyl)-1-butanol + UDP-glucuronate => 4-(methylnitrosamino)-1-(3-pyridyl)-1-butanol glucuronide + UDP  (cytosol)
   Genes: UGT2B7

55. HMR_7066, EC 2.4.1.17
   4-(methylnitrosamino)-1-(3-pyridyl)-1-butanol + UDP-glucuronate => NNAL-N-glucuronide + UDP  (cytosol)
   Genes: UGT2B7

56. HMR_7060, EC 1.14.14.1
   4-(n-nitrosomethylamino)-1-(3-pyridyl)-1-butanone + H+ + NADPH + O2 => 4-[(hydroxymethyl)nitrosoamino]-1-(3-pyridinyl)-1-butanone + H2O + NADP+  (cytosol)
   Genes: CYP1B1 or CYP1A1 or CYP3A7-CYP3A51P

57. HMR_7078, EC 1.14.14.1
   1-nitronaphthalene + 2 H+ + NADPH + O2 => 1-nitronaphthalene-5,6-oxide + H2O + NADP+  (cytosol)
   Genes: CYP1B1 or CYP1A1 or CYP3A7-CYP3A51P

58. HMR_7081, EC 3.3.2.9
   1-nitronaphthalene-5,6-oxide + H2O => 1-nitro-5,6-dihydroxy-dihydronaphthalene  (cytosol)
   Genes: EPHX1

59. HMR_7082, EC 1.14.14.1
   1-nitronaphthalene + 2 H+ + NADPH + O2 => 1-nitronaphthalene-7,8-oxide + H2O + NADP+  (cytosol)
   Genes: CYP1B1 or CYP1A1 or CYP3A7-CYP3A51P

60. HMR_7088, EC 1.14.14.1
   1,1-dichloroethylene + H+ + NADPH + O2 => 2,2-dichloroacetaldehyde + H2O + NADP+  (cytosol)
   Genes: CYP1B1 or CYP1A1 or CYP3A7-CYP3A51P

61. HMR_7099, EC 1.14.14.1
   1,2-dibromoethane + NADPH + O2 => 2-bromoacetaldehyde + H2O + hydrobromic acid + NADP+  (cytosol)
   Genes: CYP2E1

62. HMR_7688, EC 2.8.2.1
   PAPS + PNP => 4-nitrophenyl-sulfate + H+ + PAP  (cytosol)
   Genes: SULT1A4 or SULT1A3

63. HMR_6535, EC 1.11.1.7
   H2O + hypochlorite <=> chloride + H+ + H2O2  (cytosol)
   Genes: PRDX6
   Evidence: PMID 10753880

64. HMR_6536, EC 1.11.1.7
   H+ + hypochlorite + nitrite <=> H2O + nitryl-chloride  (cytosol)
   Genes: PRDX6
   Evidence: PMID 9450756

65. HMR_9569, EC 3.1.3.1, 3.1.3.2, 3.1.3.41
   4-nitrophenyl-phosphate + H2O => Pi + PNP  (extracellular)
   Genes: ALDH3B1 or ACP5 or ACP2 or ACP1 or PXYLP1 or ALPL or ACP6 or ALDH1A3
   Evidence: PMID 11797369, 1730777, 388794

Genes: CYP1B1, CYP1A1, CYP3A7-CYP3A51P, GSTO2, GSTP1, MGST2, GSTT2, GSTM1, GSTM3, MGST3, GSTO1, GSTM4, GSTA4, GSTK1, GSTM2, EPHX1, DHDH, AKR1C1, AKR7A2, AKR7A3, ALDH3B1, ALDH1A3, ADHFE1, ADH5, UGT2B7, CBR1, CBR3, CYP2E1, GSTT2B, SULT1A4, SULT1A3, PRDX6, ACP5, ACP2, ACP1, PXYLP1, ALPL, ACP6